Cysteine and methionine metabolism - Escherichia coli JJ1886
KEGG pathway ecoj00270
Organism: Escherichia coli JJ1886 (Prokaryotes > Bacteria > Enterobacteria > Escherichia)
Projected from a reference pathway through KEGG orthologs, so not all of it need apply to this organism.
Class: Metabolism > Amino acid metabolism

Methionine biosynthesis, aspartate => homoserine => methionine (module M00017, complete in this genome)
1) L-Aspartate => 4-Phospho-L-aspartate. ATP + L-Aspartate <=> ADP + 4-Phospho-L-aspartate (R00480, EC 2.7.2.4). Catalysed by aspartate kinase: P423_22330; bifunctional aspartokinase / homoserine dehydrogenase 1: thrA (P423_00005); bifunctional aspartokinase / homoserine dehydrogenase 2: metL (P423_21845).
2) 4-Phospho-L-aspartate => L-Aspartate 4-semialdehyde. L-Aspartate 4-semialdehyde + Orthophosphate + NADP+ <=> 4-Phospho-L-aspartate + NADPH + H+ (R02291, EC 1.2.1.11). Catalysed by aspartate-semialdehyde dehydrogenase: P423_19125.
3) L-Aspartate 4-semialdehyde <=> L-Homoserine. L-Homoserine + NAD+ <=> L-Aspartate 4-semialdehyde + NADH + H+ (R01773, EC 1.1.1.3). Catalysed by bifunctional aspartokinase / homoserine dehydrogenase 1: thrA; bifunctional aspartokinase / homoserine dehydrogenase 2: metL. Alternatively: L-Homoserine + NADP+ <=> L-Aspartate 4-semialdehyde + NADPH + H+ (R01775, EC 1.1.1.3). Catalysed by bifunctional aspartokinase / homoserine dehydrogenase 1: thrA; bifunctional aspartokinase / homoserine dehydrogenase 2: metL.
4) L-Homoserine <=> O-Succinyl-L-homoserine. Succinyl-CoA + L-Homoserine <=> CoA + O-Succinyl-L-homoserine (R01777, EC 2.3.1.46). Catalysed by homoserine O-succinyltransferase/O-acetyltransferase: P423_22235.
5) O-Succinyl-L-homoserine => L-Cystathionine. O-Succinyl-L-homoserine + L-Cysteine <=> L-Cystathionine + Succinate (R03260, EC 2.5.1.48). Catalysed by cystathionine gamma-synthase: P423_21840.
6) From the product of step 3: L-Homoserine => O-Phospho-L-homoserine. ATP + L-Homoserine <=> ADP + O-Phospho-L-homoserine (R01771, EC 2.7.1.39). Catalysed by homoserine kinase: P423_00010.
7) O-Phospho-L-homoserine => L-Cystathionine. Reaction R13363. No gene is listed for this step.
8) L-Cystathionine => L-Homocysteine. L-Cystathionine + H2O <=> L-Homocysteine + Ammonia + Pyruvate (R01286, EC 4.4.1.13). Catalysed by cysteine-S-conjugate beta-lyase: P423_16970; cysteine-S-conjugate beta-lyase: P423_08675, P423_15570.
9) L-Homocysteine => L-Methionine. 5-Methyltetrahydrofolate + L-Homocysteine <=> Tetrahydrofolate + L-Methionine (R00946, EC 2.1.1.13). Catalysed by 5-methyltetrahydrofolate--homocysteine methyltransferase: metH (P423_22260). Alternatively: 5-Methyltetrahydropteroyltri-L-glutamate + L-Homocysteine <=> Tetrahydropteroyltri-L-glutamate + L-Methionine (R04405, EC 2.1.1.14). Catalysed by 5-methyltetrahydropteroyltriglutamate--homocysteine methyltransferase: P423_21195.

Cysteine biosynthesis, serine => cysteine (module M00021, complete in this genome)
1) L-Serine <=> O-Acetyl-L-serine. L-Serine + Acetyl-CoA <=> O-Acetyl-L-serine + CoA (R00586, EC 2.3.1.30). Catalysed by serine O-acetyltransferase: cysE (P423_20050).
2) O-Acetyl-L-serine + Hydrogen sulfide => L-Cysteine. O-Acetyl-L-serine + Hydrogen sulfide <=> L-Cysteine + Acetate (R00897, EC 2.5.1.47). Catalysed by cysteine synthase: P423_13395.

Methionine salvage pathway (module M00034, partly present)
1) L-Methionine => S-Adenosyl-L-methionine. Orthophosphate + Diphosphate + S-Adenosyl-L-methionine <=> ATP + L-Methionine + H2O (R00177, EC 2.5.1.6). Catalysed by S-adenosylmethionine synthetase: P423_16135.
2) S-Adenosyl-L-methionine => S-Adenosylmethioninamine. S-Adenosyl-L-methionine + H+ <=> S-Adenosylmethioninamine + CO2 (R00178, EC 4.1.1.50). Catalysed by S-adenosylmethionine decarboxylase: P423_00645.
3) S-Adenosylmethioninamine => 5'-Methylthioadenosine. S-Adenosylmethioninamine + Putrescine <=> 5'-Methylthioadenosine + Spermidine (R01920, EC 2.5.1.16). Catalysed by spermidine synthase: P423_00650.
4) 5'-Methylthioadenosine => 5-Methylthio-D-ribose. 5'-Methylthioadenosine + H2O <=> Adenine + 5-Methylthio-D-ribose (R01401, EC 3.2.2.9). Catalysed by adenosylhomocysteine nucleosidase: P423_00865.
5) 5-Methylthio-D-ribose => S-Methyl-5-thio-D-ribose 1-phosphate. ATP + 5-Methylthio-D-ribose <=> ADP + S-Methyl-5-thio-D-ribose 1-phosphate (R04143, EC 2.7.1.100). Catalysed by 5-methylthioribose kinase: P423_24375.
* Alternative to steps 4-5: 5'-Methylthioadenosine => S-Methyl-5-thio-D-ribose 1-phosphate. 5'-Methylthioadenosine + Orthophosphate <=> Adenine + S-Methyl-5-thio-D-ribose 1-phosphate (R01402, EC 2.4.2.28). Catalysed by purine-nucleoside/S-methyl-5'-thioadenosine phosphorylase / adenosine deaminase: P423_14180.
6) S-Methyl-5-thio-D-ribose 1-phosphate <=> S-Methyl-5-thio-D-ribulose 1-phosphate (R04420, EC 5.3.1.23). Catalysed by methylthioribose-1-phosphate isomerase: P423_24380.
7) S-Methyl-5-thio-D-ribulose 1-phosphate => 2,3-Diketo-5-methylthiopentyl-1-phosphate. Reaction R07392. No gene is listed for this step.
8) 2,3-Diketo-5-methylthiopentyl-1-phosphate => 2-Hydroxy-3-keto-5-methylthiopentenyl-1-phosphate. Reaction R07393. No gene is listed for this step.
9) 2-Hydroxy-3-keto-5-methylthiopentenyl-1-phosphate => 1,2-Dihydroxy-5-(methylthio)pent-1-en-3-one. Reaction R07394. No gene is listed for this step.
10) 1,2-Dihydroxy-5-(methylthio)pent-1-en-3-one => 4-Methylthio-2-oxobutanoic acid. Reaction R07364. No gene is listed for this step.
11) 4-Methylthio-2-oxobutanoic acid => L-Methionine. 4-Methylthio-2-oxobutanoic acid + L-Glutamate <=> L-Methionine + 2-Oxoglutarate (R07396, EC 2.6.1.57). Catalysed by aromatic-amino-acid transaminase: P423_22510.

Cysteine biosynthesis, methionine => cysteine (module M00609, partly present)
1) L-Methionine => S-Adenosyl-L-methionine. Reaction R00177 (P423_16135), as in step 1 of module M00034.
2) S-Adenosyl-L-methionine => S-Adenosyl-L-homocysteine. Reaction R10404. No gene is listed for this step.
3) S-Adenosyl-L-homocysteine => S-Ribosyl-L-homocysteine. S-Adenosyl-L-homocysteine + H2O <=> S-Ribosyl-L-homocysteine + Adenine (R00194, EC 3.2.2.9). Catalysed by adenosylhomocysteine nucleosidase: P423_00865.
4) S-Ribosyl-L-homocysteine => L-Homocysteine. S-Ribosyl-L-homocysteine <=> (S)-4,5-Dihydroxypentane-2,3-dione + L-Homocysteine (R01291, EC 4.4.1.21). Catalysed by S-ribosylhomocysteine lyase: P423_14715.
5) L-Homocysteine => L-Cystathionine. Reaction R10305. No gene is listed for this step.
6) L-Cystathionine <=> L-Cysteine. Reaction R01001. No gene is listed for this step.

Further reactions
* S-Adenosyl-L-methionine => S-Adenosyl-L-homocysteine. S-Adenosyl-L-methionine + DNA cytosine <=> S-Adenosyl-L-homocysteine + 5-Methylcytosine in DNA (R04858, EC 2.1.1.37). Catalysed by DNA (cytosine-5)-methyltransferase 1: P423_24345, P423_10655.
* L-Homoserine => O-Acetyl-L-homoserine. Acetyl-CoA + L-Homoserine <=> CoA + O-Acetyl-L-homoserine (R01776, EC 2.3.1.31). Catalysed by homoserine O-succinyltransferase/O-acetyltransferase: P423_22235.
* O-Acetyl-L-homoserine => L-Homocysteine. O-Acetyl-L-homoserine + Thiosulfate + Thioredoxin + H+ <=> L-Homocysteine + Sulfite + Thioredoxin disulfide + Acetate (R02026). Catalysed by cystathionine gamma-synthase: P423_21840.
* O-Acetyl-L-homoserine => L-Cystathionine. O-Acetyl-L-homoserine + L-Cysteine <=> L-Cystathionine + Acetate (R03217, EC 2.5.1.48). Catalysed by cystathionine gamma-synthase: P423_21840.
* O-Succinyl-L-homoserine => 2-Oxobutanoate. O-Succinyl-L-homoserine + H2O <=> 2-Oxobutanoate + Succinate + Ammonia (R00999, EC 2.5.1.48). Catalysed by cystathionine gamma-synthase: P423_21840.
* 2-Oxobutanoate <=> (S)-2-Aminobutanoate. (S)-2-Aminobutanoate + 2-Oxoglutarate <=> 2-Oxobutanoate + L-Glutamate (R10991, EC 2.6.1.42). Catalysed by branched-chain amino acid aminotransferase: P423_20880.
* (S)-2-Aminobutanoate => gamma-L-Glutamyl-L-2-aminobutyrate. ATP + L-Glutamate + (S)-2-Aminobutanoate <=> ADP + Orthophosphate + gamma-L-Glutamyl-L-2-aminobutyrate (R10993, EC 6.3.2.2). Catalysed by glutamate---cysteine ligase: P423_14720.
* gamma-L-Glutamyl-L-2-aminobutyrate => Ophthalmate. ATP + gamma-L-Glutamyl-L-2-aminobutyrate + Glycine <=> ADP + Orthophosphate + Ophthalmate (R10994, EC 6.3.2.3). Catalysed by glutathione synthase: P423_16165.
* O-Succinyl-L-homoserine => L-Homocysteine. O-Succinyl-L-homoserine + Hydrogen sulfide <=> L-Homocysteine + Succinate (R01288, EC 2.5.1.48). Catalysed by cystathionine gamma-synthase: P423_21840.
* L-Cysteine <=> Pyruvate. L-Cysteine + H2O <=> Hydrogen sulfide + Pyruvate + Ammonia (R00782, EC 4.4.1.13). Catalysed by cysteine-S-conjugate beta-lyase: P423_16970; cysteine-S-conjugate beta-lyase: P423_08675, P423_15570.
* 3-Sulfino-L-alanine => 3-Sulfinylpyruvate. 3-Sulfino-L-alanine + 2-Oxoglutarate <=> 3-Sulfinylpyruvate + L-Glutamate (R02619, EC 2.6.1.1). Catalysed by aspartate aminotransferase: P423_05150.
* Mercaptopyruvate => 3-Mercaptolactate. 3-Mercaptolactate + NAD+ <=> Mercaptopyruvate + NADH + H+ (R03104, EC 1.1.1.27). Catalysed by L-lactate dehydrogenase: P423_22545.
* Mercaptopyruvate => Pyruvate. Mercaptopyruvate + Thioredoxin <=> Hydrogen sulfide + Pyruvate + Thioredoxin disulfide (R03105, EC 2.8.1.2). Catalysed by thiosulfate/3-mercaptopyruvate sulfurtransferase: sseA (P423_13835).
* L-Cysteine <=> Mercaptopyruvate. L-Cysteine + 2-Oxoglutarate <=> Mercaptopyruvate + Glutamate (R00896, EC 2.6.1.1). Catalysed by aspartate aminotransferase: P423_05150.
* L-Cysteate <=> 3-Sulfopyruvate. L-Cysteate + 2-Oxoglutarate <=> 3-Sulfopyruvate + L-Glutamate (R02433, EC 2.6.1.1). Catalysed by aspartate aminotransferase: P423_05150.
* L-Cysteine <=> D-Cysteine (R00903, EC 5.1.1.10). Catalysed by amino-acid racemase: P423_15700.
* D-Cysteine => Pyruvate. D-Cysteine + H2O <=> Hydrogen sulfide + Ammonia + Pyruvate (R01874, EC 4.4.1.15). Catalysed by D-cysteine desulfhydrase: P423_10450.
* L-Cystine => Thiocysteine. L-Cystine + H2O <=> Pyruvate + Ammonia + Thiocysteine (R02408, EC 4.4.1.13). Catalysed by cysteine-S-conjugate beta-lyase: P423_16970; cysteine-S-conjugate beta-lyase: P423_08675, P423_15570.
* L-Serine => Dehydroalanine. L-Serine <=> Dehydroalanine + H2O (R00590, EC 4.3.1.17). Catalysed by L-serine dehydratase: P423_17555, P423_09620, P423_15295.
* O-Phospho-L-serine <=> 3-Phosphonooxypyruvate. O-Phospho-L-serine + 2-Oxoglutarate <=> 3-Phosphonooxypyruvate + L-Glutamate (R04173, EC 2.6.1.52). Catalysed by phosphoserine aminotransferase: P423_04755.
* 3-Phosphonooxypyruvate <=> 3-Phospho-D-glycerate. 3-Phospho-D-glycerate + NAD+ <=> 3-Phosphonooxypyruvate + NADH + H+ (R01513, EC 1.1.1.95). Catalysed by D-3-phosphoglycerate dehydrogenase / 2-oxoglutarate reductase: P423_15560, P423_15975.
* O-Phospho-L-serine => L-Cysteine. O-Phospho-L-serine + Hydrogen sulfide <=> L-Cysteine + Orthophosphate (R07274, EC 2.5.1.47). Catalysed by cysteine synthase: P423_13395.
* O-Acetyl-L-serine => S-Sulfo-L-cysteine. O-Acetyl-L-serine + Thiosulfate <=> S-Sulfo-L-cysteine + Acetate (R03132, EC 2.5.1.144). Catalysed by S-sulfo-L-cysteine synthase (O-acetyl-L-serine-dependent): cysM (P423_13425).
* L-Methionine S-oxide => L-Methionine. L-Methionine + Thioredoxin disulfide + H2O <=> L-Methionine S-oxide + Thioredoxin (R02025, EC 1.8.4.14). Catalysed by L-methionine (R)-S-oxide reductase: P423_09715.
* (2R)-3-Sulfolactate <=> 3-Sulfopyruvate. (2R)-3-Sulfolactate + NAD+ <=> 3-Sulfopyruvate + NADH + H+ (R07136, EC 1.1.1.37). Catalysed by malate dehydrogenase: P423_18110.

Modules complete in this genome
* Cysteine biosynthesis, serine => cysteine (M00021)
* Methionine biosynthesis, aspartate => homoserine => methionine (M00017)
